One subsystem of AGORA2 Campylobacter showae CSUNSWCD, a genome-scale metabolic model of Campylobacter showae CSUNSWCD, version 2.01: 5 reactions and 6 genes.

1. Arogenate dehydrogenase (NAD+), EC 1.3.1.43
   L-Arogenate + NAD+ <-> CO2 + NADH + L-tyrosine  (cytosol)
   Genes: 1244083.3.1351_24.peg
   MetaNetX MNXR7251

2. 2-iminoacetate synthase
   S-Adenosyl-L-methionine + NADPH + L-tyrosine <-> 5-Deoxyadenosine + H+ + Iminoglycine + L-methionine + NADP+ + p-Cresol  (cytosol)
   Genes: 1244083.3.2397.peg

3. Tyrosine Transaminase, EC 2.6.1.1, 2.6.1.5, 2.6.1.57, 2.6.1.9
   2-Oxoglutarate + L-tyrosine <-> 3-(4-hydroxyphenyl)pyruvate + L-glutamate  (cytosol)
   Genes: 1244083.3.1003_21.peg or 1244083.3.1475_17_20.peg or 1244083.3.1475_17_20.peg or 1244083.3.1518_21.peg
   KEGG R00734; MetaNetX MNXR105000

4. prephenate dehydrogenase, EC 1.3.1.12
   NAD+ + Prephenate -> 3-(4-hydroxyphenyl)pyruvate + CO2 + NADH  (cytosol)
   Genes: 1244083.3.1351_24.peg
   MetaNetX MNXR4402

5. PrephenateNADP+ oxidoreductase(decarboxylating), EC 1.3.1.13
   NADP+ + Prephenate -> 3-(4-hydroxyphenyl)pyruvate + CO2 + NADPH  (cytosol)
   Genes: g.25852.CDS.1936
   MetaNetX MNXR4403

Subsystem: Tyrosine metabolism